One subsystem of AGORA2 Streptococcus mutans SM4, a genome-scale metabolic model of Streptococcus mutans SM4, version 2.01: 26 reactions and 28 genes.

1. 4-amino-4-deoxychorismate synthase, EC 2.6.1.85
   chorismate + L-glutamine → 4-amino-4-deoxychorismate + L-glutamate  (cytosol)
   Genes: 857109.3.467_21.peg
   MetaNetX MNXR30623

2. 5-Formyltetrahydrofolate:L-glutamate N-formiminotransferase
   5-formyltetrahydrofolate(2-) + L-glutamate ⇌ H+ + N-Formyl-L-glutamate + 5,6,7,8-Tetrahydrofolate  (cytosol)
   Genes: WP_002293876.1 or SMU97_RS07000

3. Dihydrofolate Reductase, EC 1.5.1.3
   7,8-Dihydrofolate + H+ + NADPH ⇌ NADP+ + 5,6,7,8-Tetrahydrofolate  (cytosol)
   Genes: 857109.3.312_12.peg
   Rhea 15012; KEGG R00939; MetaNetX MNXR97401

4. TetrahydrofolateL-glutamate gamma-ligase (ADP-forming), EC 6.3.2.17
   ATP + L-glutamate + 5,6,7,8-Tetrahydrofolate → ADP + H+ + phosphate + Tetrahydrofolyl-[Glu](2)  (cytosol)
   Genes: 857109.3.329_11_19.peg or 857109.3.353_11_19.peg
   MetaNetX MNXR82872

5. Formate-Tetrahydrofolate Ligase, EC 6.3.2.17
   ATP + Formate + 5,6,7,8-Tetrahydrofolate → 10-Formyltetrahydrofolate + ADP + phosphate  (cytosol)
   Genes: SMU97_RS07475 or WP_002271456.1
   MetaNetX MNXR2319

6. Folylpolyglutamate Synthetase (10Fthf), EC 6.3.2.17
   10-Formyltetrahydrofolate + ATP + 4 L-glutamate → 10-formyltetrahydrofolate-[Glu](5) + ADP + 3 H2O + H+ + phosphate  (cytosol)
   Genes: (SMU97_RS07795 or SMU97_RS07915) and (SMU97_RS07795 or SMU97_RS07915)
   MetaNetX MNXR81305

7. Methenyltetrahydrofolate Cyclohydrolase, EC 3.5.4.9
   H2O + 5,10-Methenyltetrahydrofolate ⇌ 10-Formyltetrahydrofolate + H+  (cytosol)
   Genes: (SMU97_RS07475 or WP_002271456.1) or (SMU97_RS04420 and SMU97_RS04420)
   Rhea 23703; KEGG R01655; MetaNetX MNXR101748

8. Glutamate formiminotransferase (EC 2.1.2.5) @ Glutamate formyltransferase
   5-Formiminotetrahydrofolate + L-glutamate ⇌ N-Formimidoyl-L-glutamate + H+ + 5,6,7,8-Tetrahydrofolate  (cytosol)
   Genes: SMU97_RS07000 or WP_002293876.1
   MetaNetX MNXR32839

9. Glycine Cleavage System, EC 2.1.2.10
   Glycine + NAD+ + 5,6,7,8-Tetrahydrofolate → CO2 + 5,10-Methylenetetrahydrofolate + NADH + Ammonium  (cytosol)
   Genes: SMU97_RS03840 or WP_002290816.1
   MetaNetX MNXR83036

10. methylenetetrahydrofolate reductase NADPH2, EC 1.5.1.20
   5-Methyltetrahydrofolate + NADP+ ⇌ 2 H+ + 5,10-Methylenetetrahydrofolate + NADPH  (cytosol)
   Genes: SMU97_RS02150
   MetaNetX MNXR3645

11. Methylenetetrahydrofolate Dehydrogenase (NADP), EC 1.5.1.5
   5,10-Methylenetetrahydrofolate + NADP+ ⇌ 5,10-Methenyltetrahydrofolate + NADPH  (cytosol)
   Genes: SMU97_RS04420 and SMU97_RS04420
   Rhea 22815; KEGG R01220; MetaNetX MNXR101749

12. aminomethyltransferase
   5-formyltetrahydrofolate(2-) + H+ ⇌ H2O + 5,10-Methenyltetrahydrofolate  (cytosol)
   Genes: WP_002290816.1 or SMU97_RS03840
   MetaNetX MNXR2272

13. rxn03005
   N2-Formyl-N1-(5-phospho-D-ribosyl)glycinamide + 2 H+ + 5,6,7,8-Tetrahydrofolate ⇌ N1-(5-Phospho-D-ribosyl)glycinamide + H2O + 5,10-Methenyltetrahydrofolate  (cytosol)
   Genes: WP_002290816.1 or SMU97_RS03840

14. dihydrofolate synthase, EC 6.3.2.12
   ATP + Dihydropteroate + L-glutamate → ADP + 7,8-Dihydrofolate + H+ + phosphate  (cytosol)
   Genes: 857109.3.329_11_19.peg or 857109.3.353_11_19.peg
   MetaNetX MNXR32670

15. dihydrofolate reductase, EC 1.5.1.3
   7,8-Dihydrofolate + NADP+ ⇌ Folate + NADPH  (cytosol)
   Genes: I6L88_RS04590 or SMU97_RS08000
   MetaNetX MNXR2269

16. alkaline phosphatase (Dihydroneopterin), EC 3.1.3.1
   7,8-dihydroneopterin 3-triphosphate(4-) + 3 H2O → Dihydroneopterin + 2 H+ + 3 phosphate  (cytosol)
   Genes: I6L88_RS05345
   MetaNetX MNXR603

17. dihydroneopterin aldolase, EC 4.1.2.25
   Dihydroneopterin → 2-Amino-4-hydroxy-6-hydroxymethyl-7,8-dihydropteridine + glycolaldehyde  (cytosol)
   Genes: 857109.3.332_7.peg
   MetaNetX MNXR1567

18. dihydropteroate synthase, EC 2.5.1.15
   2-Amino-4-hydroxy-6-hydroxymethyl-7,8-dihydropteridine + 4-Aminobenzoate → Dihydropteroate + H2O  (cytosol)
   Genes: (SMU97_RS07905 or folP) or WP_002261938.1
   MetaNetX MNXR1587

19. 2-amino-4-hydroxy-6-hydroxymethyldihydropteridine diphosphokinase, EC 2.7.6.3
   2-Amino-4-hydroxy-6-hydroxymethyl-7,8-dihydropteridine + ATP → 2-Amino-4-hydroxy-6-hydroxymethyl-7,8-dihydropteridine diphosphate + AMP + H+  (cytosol)
   Genes: 857109.3.333.peg
   MetaNetX MNXR55638

20. dihydropteroate synthase, EC 2.5.1.15
   2-Amino-4-hydroxy-6-hydroxymethyl-7,8-dihydropteridine diphosphate + 4-Aminobenzoate → Dihydropteroate + Diphosphate  (cytosol)
   Genes: 857109.3.331.peg
   MetaNetX MNXR69004

21. Meso-diaminopimelate D-dehydrogenase, EC 1.4.1.16
   meso-2,6-Diaminoheptanedioate + H2O + NADP+ ⇌ H+ + L-2-Amino-6-oxopimelate + NADPH + Ammonium  (cytosol)
   Genes: 857109.3.246.peg
   MetaNetX MNXR93769

22. 5-Formethyltetrahydrofolate Cyclo-Ligase, EC 6.3.3.2
   5-formyltetrahydrofolate(2-) + ATP → ADP + 5,10-Methenyltetrahydrofolate + phosphate  (cytosol)
   Genes: (SMU97_RS03810 or I6L88_RS07430) or I6L88_RS03365
   Rhea 10491; KEGG R02301; MetaNetX MNXR99668

23. GTP 7, 8-8, 9-Dihydrolase, EC 3.5.4.16
   GTP + H2O → Formamidopyrimidine nucleoside triphosphate  (cytosol)
   Genes: SMU97_RS07910
   MetaNetX MNXR2834

24. Formamidopyrimidine Nucleoside Triphosphate 7, 8-8, 9-Dihydrolase, EC 3.5.4.16
   Formamidopyrimidine nucleoside triphosphate + H2O → 2,5-Diaminopyrimidine nucleoside triphosphate + Formate + H+  (cytosol)
   Genes: SMU97_RS07910
   MetaNetX MNXR85297

25. GTP 7, 8-8, 9-Dihydrolase, EC 3.5.4.16
   2,5-Diaminopyrimidine nucleoside triphosphate → 2,5-Diamino-6-(5-triphosphoryl-3,4-trihydroxy-2-oxopentyl)- amino-4-oxopyrimidine  (cytosol)
   Genes: SMU97_RS07910
   MetaNetX MNXR74388

26. 2-Amino-4-Hydroxy-6- (Erythro-1, 2, 3-Trihydroxypropyl) Dihydropteridine Triphosphate 7, 8-8, 9-Dihydrolase, EC 3.5.4.16
   7,8-dihydroneopterin 3-triphosphate(4-) + H2O → 2,5-Diamino-6-(5-triphosphoryl-3,4-trihydroxy-2-oxopentyl)- amino-4-oxopyrimidine  (cytosol)
   Genes: SMU97_RS07910
   MetaNetX MNXR74304

Genes: WP_002293876.1, SMU97_RS07000, 857109.3.467_21.peg, I6L88_RS05345, 857109.3.246.peg, I6L88_RS04590, SMU97_RS08000, 857109.3.312_12.peg, 857109.3.329_11_19.peg, 857109.3.353_11_19.peg, 857109.3.332_7.peg, SMU97_RS07905, folP, WP_002261938.1, 857109.3.331.peg, WP_002290816.1, SMU97_RS03840, SMU97_RS07795, SMU97_RS07915, SMU97_RS03810, I6L88_RS07430, I6L88_RS03365, SMU97_RS07475, WP_002271456.1, 857109.3.333.peg, SMU97_RS02150, SMU97_RS04420, SMU97_RS07910

Subsystem: Folate metabolism